thiazole component of thiamine diphosphate biosynthesis I in an organism or community that the file does not name
Subsystem of filtered-Reactions.tbl (DriesClose/Validation-PaRMMoSaHN), a genome-scale metabolic model of an organism or community that the file does not name. It holds 5 reactions and 7 genes.

- H+ + Pyruvate + Glyceraldehyde3-phosphate => CO2 + 1-deoxy-D-xylulose5-phosphate in the cytosol. 1-Deoxy-D-xylulose-5-phosphate pyruvate-lyase (carboxylating) (EC 2.2.1.7, 4.1.3.37), encoded by BCPNCO_10670 or BCPNCO_19650.
- 1-deoxy-D-xylulose5-phosphate + C-terminal Gly-NH-CH(2)-C(O)SH residue + Iminoglycine => 2 H2O + (2R,5Z)-4-methyl-5-[2-(phosphonatooxy)ethylidene]-2,5-dihydro-1,3-thiazole-2-carboxylate + C-terminal Gly-Gly residue in the cytosol. thiazole synthase (EC 2.8.1.10), encoded by BCPNCO_14940.
- NADPH + S-Adenosyl-L-methionine + L-Tyrosine => H+ + NADP + L-Methionine + 5'-Deoxyadenosine + Iminoglycine + p-Cresol in the cytosol. 2-iminoacetate synthase (EC 4.1.99.19), encoded by BCPNCO_14935.
- L-Cysteine + a [ThiI sulfur-carrier protein]-L-cysteine => L-Alanine + a ThiI persulfide in the cytosol. RXN-9787 (EC 2.8.1.7), encoded by BCPNCO_11450 or BCPNCO_15190 or BCPNCO_16820.
- 2 Reducedferredoxin + a ThiI persulfide + Adenylated-ThiS-Proteins => AMP + 2 Oxidizedferredoxin + a [ThiI sulfur-carrier protein]-L-cysteine + C-terminal Gly-NH-CH(2)-C(O)SH residue in the cytosol. RXN-9788 (EC 2.8.1.7), encoded by BCPNCO_11450 or BCPNCO_15190 or BCPNCO_16820.